Path2Models BMID000000140569: Reactions with no subsystem (part 1 of 4)
Organism: Synechococcus sp. (strain CC9605)
644 reactions and 346 genes.

1. citrate hydroxymutase, EC 4.2.1.3
   isocitrate(3-) <-> citrate  (intracellular)
   Genes: Syncc9605_2667

2. citrate oxaloacetate-lyase (forming acetate from the pro-S carboxymethyl group of citrate), EC 4.1.3.6
   citrate <-> acetate + oxaloacetate  (intracellular)
   Genes: Syncc9605_2413

3. O3-acetyl-L-serine:thiosulfate 2-amino-2-carboxyethyltransferase (reducing, L-cysteine-forming), EC 2.5.1.47, 2.5.1.49, 4.2.99.8
   H(+) + thioredoxin + trioxidosulfanidosulfate(1-) + O-acetyl-L-serine zwitterion <-> thioredoxin disulfide + acetate + L-cysteine zwitterion + HSO(3)(-)  (intracellular)
   Genes: Syncc9605_1996 or Syncc9605_2365 or Syncc9605_1799

4. MNXR32316_i, EC 2.1.1.152
   H(+) + S-adenosyl-L-homocysteine + acetate + precorrin-6A <-> precorrin-5(8-) + S-adenosyl-L-methionine + H2O  (intracellular)

5. MNXR56999_i, EC 2.1.1.34
   H(+) + a 2'-O-methylguanosine18 in tRNA + S-adenosyl-L-homocysteine <-> S-adenosyl-L-methionine + a guanosine18 in tRNA  (intracellular)
   Genes: MetaCyc_GJ7R_901_MONOMER or MetaCyc_GJ7R_830_MONOMER

6. MNXR24120_i, EC 2.4.99.17
   2 H(+) + an epoxyqueuosine34 in tRNA + adenine + L-methionine zwitterion <-> a 7-aminomethyl-7-deazaguanosine34 in tRNA + S-adenosyl-L-methionine  (intracellular)
   Genes: MetaCyc_GJ7R_2054_MONOMER

7. MNXR63854_i, EC 2.4.2.29
   7-ammoniomethyl-7-deazaguanine + a guanine34 in tRNA <-> a 7-aminomethyl-7-deazaguanosine34 in tRNA + guanine  (intracellular)
   Genes: MetaCyc_GJ7R_243_MONOMER

8. MNXR62085_i, EC 2.4.2.29
   H(+) + queuine + a guanine34 in tRNA <-> guanine + queuosine at position 34 of a tRNA  (intracellular)
   Genes: MetaCyc_GJ7R_243_MONOMER

9. MNXR49556_i
   an epoxyqueuosine34 in tRNA <-> queuosine at position 34 of a tRNA  (intracellular)
   Genes: MetaCyc_GJ7R_7_MONOMER

10. MNXR62590_i
   H(+) + N2-dimethylguanine10 in tRNA + S-adenosyl-L-homocysteine <-> S-adenosyl-L-methionine + an N2-methylguanine10 in tRNA  (intracellular)
   Genes: MetaCyc_GJ7R_2033_MONOMER

11. MNXR57538_i, EC 2.1.1.214
   H(+) + S-adenosyl-L-homocysteine + an N2-methylguanine10 in tRNA <-> S-adenosyl-L-methionine + a guanine10 in tRNA  (intracellular)

12. MNXR57535_i, EC 2.1.1.213
   2 H(+) + N2-dimethylguanine10 in tRNA + 2 S-adenosyl-L-homocysteine <-> 2 S-adenosyl-L-methionine + a guanine10 in tRNA  (intracellular)
   Genes: MetaCyc_GJ7R_2033_MONOMER

13. MNXR49698_i, EC 2.1.1.-
   S-adenosyl-L-homocysteine + a methylated methyl acceptor <-> S-adenosyl-L-methionine + a demethylated methyl acceptor  (intracellular)

14. MNXR24116_i
   H(+) + S-adenosyl-L-homocysteine + a [protein]-N5-methyl-L-glutamine <-> S-adenosyl-L-methionine + a [protein]-L-glutamine  (intracellular)
   Genes: MetaCyc_GJ7R_492_MONOMER

15. MNXR63990_i, EC 2.8.1.8
   2 5'-deoxyadenosine + 2 L-methionine zwitterion + a [lipoyl-carrier protein] N6-lipoyl-L-lysine <-> 2 S-adenosyl-L-methionine + a [lipoyl-carrier protein] N6-octanoyl-L-lysine + 2 hydrogen sulfide  (intracellular)
   Genes: MetaCyc_GJ7R_336_MONOMER or MetaCyc_GJ7R_1678_MONOMER

16. MNXR63877_i
   ATP + octanoate + lipoylprotein <-> diphosphate(3-) + AMP + a [lipoyl-carrier protein] N6-octanoyl-L-lysine  (intracellular)

17. MNXR63989_i, EC 2.3.1.181
   an octanoyl-[acp] + lipoylprotein <-> a [lipoyl-carrier protein] N6-octanoyl-L-lysine + holo-[acyl-carrier protein]  (intracellular)
   Genes: MetaCyc_GJ7R_2058_MONOMER

18. MNXR38093_i, EC 2.3.1.191
   H(+) + UDP-2,3-bis(3-hydroxytetradecanoyl)-D-glucosamine(2-) + holo-[acyl-carrier protein] <-> UDP-3-O-[(3R)-3-hydroxytetradecanoyl]-D-glucosamine(1-) + an (3R)-3-hydroxymyristoyl-[acp]  (intracellular)
   Genes: MetaCyc_GJ7R_1909_MONOMER

19. MNXR23878_i, EC 1.1.1.100
   H(+) + NADPH + a 3-oxo-myristoyl-[acp] <-> NADP(+) + an (3R)-3-hydroxymyristoyl-[acp]  (intracellular)

20. MNXR38095_i, EC 2.3.1.129
   UDP-N-acetyl-alpha-D-glucosamine(2-) + an (3R)-3-hydroxymyristoyl-[acp] <-> UDP-3-O-[(3R)-3-hydroxytetradecanoyl]-N-acetyl-alpha-D-glucosamine + holo-[acyl-carrier protein]  (intracellular)
   Genes: MetaCyc_GJ7R_2165_MONOMER

21. MNXR37887_i, EC 3.1.2.14
   H2O + a palmitoyl-[acp] <-> H(+) + palmitate + holo-[acyl-carrier protein]  (intracellular)

22. MNXR63775_i, EC 3.1.2.14
   H2O + a stearoyl-[acp] <-> H(+) + stearate + holo-[acyl-carrier protein]  (intracellular)

23. MNXR37414_i, EC 2.3.1.47
   H(+) + a pimelyl-[acp] + L-alanine zwitterion <-> 8-amino-7-oxononanoic acid zwitterion + CO(2) + holo-[acyl-carrier protein]  (intracellular)
   Genes: MetaCyc_GJ7R_2095_MONOMER

24. MNXR36778_i, EC 2.3.1.179
   a 3-oxo-cis-vaccenoyl-[acp] + CO(2) + holo-[acyl-carrier protein] <-> a palmitoleoyl-[acp] + a malonyl-[acp]  (intracellular)

25. MNXR37888_i, EC 3.1.2.14
   H2O + a palmitoleoyl-[acp] <-> H(+) + holo-[acyl-carrier protein] + palmitoleate  (intracellular)

26. MNXR37890_i, EC 3.1.2.14
   H(+) + cis-vaccenate + holo-[acyl-carrier protein] <-> a cis-vaccenoyl-[acp] + H2O  (intracellular)

27. MNXR23894_i
   H(+) + a cis-vaccen-2-enoyl-[acp] + NADPH <-> a cis-vaccenoyl-[acp] + NADP(+)  (intracellular)

28. MNXR64052_i, EC 1.1.1.100
   H(+) + a cis-delta7-3-oxo-C26:1-[acp] + NADPH <-> a cis-delta7-3-hydroxyC26:1-[acp] + NADP(+)  (intracellular)

29. MNXR24130_i, EC 1.1.1.100
   H(+) + a 3-oxo-cis-Δ5-dodecenoyl-[acp] + NADPH <-> a 3R-hydroxy cis Δ5-dodecenoyl-[acp] + NADP(+)  (intracellular)
   Genes: MetaCyc_GJ7R_642_MONOMER

30. MNXR24131_i, EC 4.2.1.59
   a trans-Δ3-cis-Δ5-dodecenoyl-[acp] + H2O <-> a 3R-hydroxy cis Δ5-dodecenoyl-[acp]  (intracellular)

31. MNXR64011_i, EC 1.1.1.100
   H(+) + a cis,cis-delta13,31-3-oxo-C50:2-[acp] + NADPH <-> a cis,cis-delta13,31-3-hydroxy C50:2-[acp] + NADP(+)  (intracellular)
   Genes: MetaCyc_GJ7R_642_MONOMER

32. MNXR24442_i, EC 1.1.1.100
   NADPH + a 3-oxo-behenoyl-[acp] <-> NADP(+) + a (R)-3-hydroxybehenoyl-[acp]  (intracellular)
   Genes: MetaCyc_GJ7R_642_MONOMER

33. MNXR23868_i, EC 1.1.1.100
   H(+) + NADPH + a 3-oxo-octanoyl-[acp] <-> a (R)-3-hydroxyoctanoyl-[acp] + NADP(+)  (intracellular)

34. MNXR20007_i, EC 4.2.1.59
   H2O + a trans oct-2-enoyl-[acp] <-> a (R)-3-hydroxyoctanoyl-[acp]  (intracellular)

35. MNXR64037_i, EC 1.1.1.100
   H(+) + a cis,cis-delta9,21-3-oxo-C40:2-[acp] + NADPH <-> a cis,cis-delta9,21-3-hydroxyC40:2-[acp] + NADP(+)  (intracellular)
   Genes: MetaCyc_GJ7R_642_MONOMER

36. magnesium-protoporphyrin IX monomethyl ester (oxidative) cyclase, EC 1.14.13.81
   5 H2O + 3 NADP(+) + divinyl protochlorophyllide a <-> 3 H(+) + 3 dioxygen + 3 NADPH + magnesium-protoporphyrin IX 13-monomethyl ester  (intracellular)
   Genes: MetaCyc_GJ7R_1347_MONOMER

37. MNXR52397_i, EC 1.14.13.-
   H2O + NADPH + magnesium-protoporphyrin IX 13-monomethyl ester <-> 3 H(+) + NADP(+) + 131-hydroxy-magnesium-protoporphyrin IX 13-monomethyl ester  (intracellular)

38. MNXR37827_i, EC 1.14.13.-
   3 H(+) + NADP(+) + 131-oxo-magnesium-protoporphyrin IX 13-monomethyl ester <-> NADPH + 131-hydroxy-magnesium-protoporphyrin IX 13-monomethyl ester  (intracellular)

39. MNXR23871_i, EC 1.1.1.100
   H(+) + NADPH + a 3-oxo-decanoyl-[acp] <-> NADP(+) + an (R)-3-hydroxydecanoyl-[acp]  (intracellular)

40. MNXR20342_i, EC 4.2.1.59
   H2O + a trans-Δ2-decenoyl-[acp] <-> an (R)-3-hydroxydecanoyl-[acp]  (intracellular)

41. MNXR64025_i, EC 1.1.1.100
   H(+) + a cis,cis-delta17,35-3-oxo-C54:2-[acp] + NADPH <-> a cis,cis-delta17,35-3-hydroxyC54:2-[acp] + NADP(+)  (intracellular)
   Genes: MetaCyc_GJ7R_642_MONOMER

42. MNXR64058_i, EC 1.1.1.100
   H(+) + a cis,cis-delta5,17-3-oxo-C36:2-[acp] + NADPH <-> a cis,cis-delta5,17-3-hydroxyC36:2[acp] + NADP(+)  (intracellular)
   Genes: MetaCyc_GJ7R_642_MONOMER

43. MNXR23874_i, EC 1.1.1.100
   H(+) + NADPH + a 3-oxo-dodecanoyl-[acp] <-> a (R)-3-hydroxydodecanoyl-[acp] + NADP(+)  (intracellular)

44. MNXR23875_i, EC 4.2.1.59
   H2O + a trans dodec-2-enoyl-[acp] <-> a (R)-3-hydroxydodecanoyl-[acp]  (intracellular)

45. MNXR64075_i, EC 1.1.1.100
   H(+) + a cis,cis-delta11,23-3-oxo-C42:2-[acp] + NADPH <-> a cis,cis-delta11,23-3-hydroxyC42:2-[acp] + NADP(+)  (intracellular)
   Genes: MetaCyc_GJ7R_642_MONOMER

46. MNXR23861_i, EC 1.1.1.100
   H(+) + NADPH + an acetoacetyl-[acp] <-> NADP(+) + a (R)-3-hydroxybutanoyl-[acp]  (intracellular)
   Genes: MetaCyc_GJ7R_642_MONOMER

47. MNXR20006_i, EC 4.2.1.59
   H2O + a crotonyl-[acp] <-> a (R)-3-hydroxybutanoyl-[acp]  (intracellular)

48. MNXR62733_i, EC 1.1.1.100
   H(+) + NADPH + 3-oxo-eicosatrienoyl-CoA <-> NADP(+) + 3-hydroxy-eicosatrienoyl-CoA  (intracellular)
   Genes: MetaCyc_GJ7R_642_MONOMER

49. MNXR64086_i, EC 1.1.1.100
   H(+) + a cis-delta17-3-oxo-C36:1-[acp] + NADPH <-> a cis-delta17-3-hydroxyC36:1-[acp] + NADP(+)  (intracellular)

50. MNXR23864_i, EC 1.1.1.100
   H(+) + NADPH + a 3-oxo-hexanoyl-[acp] <-> an (R)-3-hydroxyhexanoyl-[acp] + NADP(+)  (intracellular)

51. MNXR23865_i, EC 4.2.1.59
   H2O + a trans hex-2-enoyl-[acp] <-> an (R)-3-hydroxyhexanoyl-[acp]  (intracellular)

52. MNXR20969_i, EC 1.1.1.100
   H(+) + a 3-oxo-cis-Δ9-hexadecenoyl-[acp] + NADPH <-> a 3R-hydroxy cis Δ9-hexadecenoyl-[acp] + NADP(+)  (intracellular)

53. MNXR20970_i, EC 4.2.1.59
   a 3R-hydroxy cis Δ9-hexadecenoyl-[acp] <-> a trans-Δ3-cis-Δ9-hexadecenoyl-[acp] + H2O  (intracellular)

54. MNXR20971_i, EC 1.3.1.10
   H(+) + a trans-Δ3-cis-Δ9-hexadecenoyl-[acp] + NADPH <-> NADP(+) + a palmitoleoyl-[acp]  (intracellular)

55. MNXR62742_i, EC 1.1.1.100
   H(+) + NADPH + a 3-oxo-docosapentaenoyl [acp] <-> NADP(+) + 3R-hydroxy-docosapentaenoyl [acp]  (intracellular)

56. MNXR64056_i, EC 1.1.1.100
   H(+) + a cis,cis-delta7,25-3-oxo-C44:2-[acp] + NADPH <-> a cis,cis-delta7,25-3-hydroxyC44:2-[acp] + NADP(+)  (intracellular)
   Genes: MetaCyc_GJ7R_642_MONOMER

57. MNXR64080_i, EC 1.1.1.100
   H(+) + a cis-delta5-3-oxo-C24:1-[acp] + NADPH <-> a cis-delta5-3-hydroxyC24:1-[acp] + NADP(+)  (intracellular)

58. MNXR23932_i, EC 1.1.1.100
   H(+) + a 3-oxo-stearoyl-[acp] + NADPH <-> a (R)-3-hydroxystearoyl-[acp] + NADP(+)  (intracellular)

59. MNXR23933_i, EC 4.2.1.59
   a trans-octadec-2-enoyl-[acp] + H2O <-> a (R)-3-hydroxystearoyl-[acp]  (intracellular)

60. MNXR64017_i, EC 1.1.1.100
   H(+) + a cis,cis-delta15,33-3-oxo-C52:2-[acp] + NADPH <-> a cis,cis-delta15,33-3-hydroxy C52:2-[acp] + NADP(+)  (intracellular)
   Genes: MetaCyc_GJ7R_642_MONOMER

61. MNXR64024_i, EC 1.1.1.100
   H(+) + a cis,cis-delta5,23-3-oxo-C42:2-[acp] + NADPH <-> a cis,cis-delta5,23-3-hydroxyC42:2-[acp] + NADP(+)  (intracellular)
   Genes: MetaCyc_GJ7R_642_MONOMER

62. MNXR64091_i, EC 1.1.1.100
   H(+) + a cis,cis-delta19,31-3-oxo-C50:2-[acp] + NADPH <-> a cis,cis-delta19,31-3-hydroxyC50:2-[acp] + NADP(+)  (intracellular)
   Genes: MetaCyc_GJ7R_642_MONOMER

63. MNXR21510_i, EC 1.1.1.100
   H(+) + a 3-oxo-pimelyl-[acp] methyl ester + NADPH <-> a 3R-hydroxypimelyl-[acp] methyl ester + NADP(+)  (intracellular)

64. MNXR21511_i, EC 4.2.1.59
   a 3R-hydroxypimelyl-[acp] methyl ester <-> an enoylpimelyl-[acp] methyl ester + H2O  (intracellular)

65. MNXR21512_i, EC 1.3.1.10
   H(+) + an enoylpimelyl-[acp] methyl ester + NADPH <-> a pimelyl-[acp] methyl ester + NADP(+)  (intracellular)

66. MNXR21513_i, EC 3.1.1.85
   H(+) + a pimelyl-[acp] + methanol <-> a pimelyl-[acp] methyl ester + H2O  (intracellular)

67. MNXR64040_i, EC 1.1.1.100
   H(+) + a cis,cis-delta7,19-3-oxo-C38:2-[acp] + NADPH <-> a cis,cis-delta7,19-3-hydroxyC38:2-[acp] + NADP(+)  (intracellular)
   Genes: MetaCyc_GJ7R_642_MONOMER

68. MNXR64074_i, EC 1.1.1.100
   H(+) + a cis,cis-delta21,39-3-oxo-C58:2-[acp] + NADPH <-> a cis,cis-delta21,39-3-hydroxyC58:2-[acp] + NADP(+)  (intracellular)
   Genes: MetaCyc_GJ7R_642_MONOMER

69. MNXR64085_i, EC 1.1.1.100
   H(+) + a cis,cis-delta11,29-3-oxo-C48:2-[acp] + NADPH <-> a cis,cis-delta11,29-3-hydroxy C48:2-[acp] + NADP(+)  (intracellular)
   Genes: MetaCyc_GJ7R_642_MONOMER

70. MNXR20965_i, EC 1.1.1.100
   H(+) + a 3-oxo-cis-Δ7-tetradecenoyl-[acp] + NADPH <-> a 3R-hydroxy cis Δ7-tetradecenoyl-[acp] + NADP(+)  (intracellular)
   Genes: MetaCyc_GJ7R_642_MONOMER

71. MNXR20966_i, EC 4.2.1.59
   a 3R-hydroxy cis Δ7-tetradecenoyl-[acp] <-> a trans-Δ3-cis-Δ7-tetradecenoyl-[acp] + H2O  (intracellular)

72. MNXR20967_i, EC 1.3.1.10
   H(+) + a trans-Δ3-cis-Δ7-tetradecenoyl-[acp] + NADPH <-> a cis-Δ7-tetradecenoyl-[acp] + NADP(+)  (intracellular)

73. MNXR37316_i, EC 2.3.1.41
   a 3-oxo-cis-Δ9-hexadecenoyl-[acp] + CO(2) + holo-[acyl-carrier protein] <-> a cis-Δ7-tetradecenoyl-[acp] + a malonyl-[acp]  (intracellular)

74. MNXR37790_i
   a 3-oxo-petroslinoyl-[acp] + CO(2) + holo-[acyl-carrier protein] <-> a Δ4-hexadecenoyl-[acp] + a malonyl-[acp]  (intracellular)

75. MNXR62017_i, EC 2.3.1.39
   H(+) + holo-[acyl-carrier protein] + malonyl-CoA <-> CoA + a malonyl-[acp]  (intracellular)
   Genes: MetaCyc_GJ7R_2446_MONOMER

76. MNXR37931_i
   a cis-Δ3-decenoyl-[acp] + a malonyl-[acp] <-> a 3-oxo-cis-Δ5-dodecenoyl-[acp] + CO(2) + holo-[acyl-carrier protein]  (intracellular)
   Genes: MetaCyc_GJ7R_2263_MONOMER

77. acyl-ACP:1-acyl-sn-glycerol-3-phosphate 2-O-acyltransferase, EC 2.3.1.51
   a 1,2-diacylglycerol-3-phosphate + holo-[acyl-carrier protein] <-> 1-acyl-sn-glycerol 3-phosphate + acyl-[acyl-carrier protein]  (intracellular)
   Genes: MetaCyc_GJ7R_2447_MONOMER

78. MNXR63931_i, EC 2.3.1.51
   a 1,2-diacylglycerol-3-phosphate + holo-[acyl-carrier protein] <-> 1-acyl-sn-glycerol 3-phosphate + a 2,3,4-saturated fatty acyl-[acp]  (intracellular)

79. acyl-ACP:sn-glycerol-3-phosphate 1-O-acyltransferase, EC 2.3.1.15
   sn-glycerol 3-phosphate(2-) + acyl-[acyl-carrier protein] <-> 1-acyl-sn-glycerol 3-phosphate + holo-[acyl-carrier protein]  (intracellular)
   Genes: MetaCyc_GJ7R_2444_MONOMER

80. MNXR38007_i, EC 2.3.1.51
   1-palmitoyl-sn-glycerol 3-phosphate + a palmitoyl-[acp] <-> dipalmitoyl phosphatidate + holo-[acyl-carrier protein]  (intracellular)

81. MNXR37413_i, EC 2.3.1.41
   a 3-oxo-pimelyl-[acp] methyl ester + CO(2) + holo-[acyl-carrier protein] <-> a glutaryl-[acp] methyl ester + a malonyl-[acp]  (intracellular)
   Genes: MetaCyc_GJ7R_127_MONOMER or MetaCyc_GJ7R_2445_MONOMER

82. MNXR21508_i, EC 1.3.1.10
   H(+) + an enoylglutaryl-[acp] methyl ester + NADPH <-> a glutaryl-[acp] methyl ester + NADP(+)  (intracellular)

83. MNXR23892_i, EC 1.1.1.100
   H(+) + a 3-oxo-cis-vaccenoyl-[acp] + NADPH <-> a (R)-3-hydroxy-cis-vaccenoyl-[acp] + NADP(+)  (intracellular)

84. MNXR23893_i, EC 4.2.1.59
   a (R)-3-hydroxy-cis-vaccenoyl-[acp] <-> a cis-vaccen-2-enoyl-[acp] + H2O  (intracellular)

85. MNXR64031_i, EC 1.1.1.100
   H(+) + a cis,cis-delta13,25-3-oxo-C44:2-[acp] + NADPH <-> a cis,cis-delta13,25-3-hydroxyC44:2-[acp] + NADP(+)  (intracellular)
   Genes: MetaCyc_GJ7R_642_MONOMER

86. MNXR64012_i, EC 1.1.1.100
   H(+) + a cis-delta19-3-oxo-C38:1-[acp] + NADPH <-> a cis-delta19-3-hydroxyC38:1-[acp] + NADP(+)  (intracellular)

87. MNXR64043_i, EC 1.1.1.100
   H(+) + a cis-delta21-3-oxo-C40:1-[acp] + NADPH <-> a cis-delta21-3-hydroxyC40:1-[acp] + NADP(+)  (intracellular)

88. MNXR23882_i, EC 1.1.1.100
   H(+) + NADPH + a 3-oxo-palmitoyl-[acp] <-> an (R)-3-hydroxypalmitoyl-[acp] + NADP(+)  (intracellular)

89. MNXR20008_i, EC 4.2.1.59
   H2O + a trans hexadecenoyl-[acp] <-> an (R)-3-hydroxypalmitoyl-[acp]  (intracellular)

90. MNXR64021_i, EC 1.1.1.100
   H(+) + a cis-delta11-3-oxo-C30:1-[acp] + NADPH <-> a cis-delta11-3-hydroxyC30:1-[acp] + NADP(+)  (intracellular)

91. MNXR64035_i, EC 1.1.1.100
   H(+) + a cis-delta9-3-oxo-C28:1-[acp] + NADPH <-> a cis-delta9-3-hydroxyC28:1-[acp] + NADP(+)  (intracellular)

92. MNXR64079_i, EC 1.1.1.100
   H(+) + a cis,cis-delta17,29-3-oxo-C48:2-[acp] + NADPH <-> a cis,cis-delta17,29-3-hydroxyC48:2-[acp] + NADP(+)  (intracellular)
   Genes: MetaCyc_GJ7R_642_MONOMER

93. Ferredoxin:NADP+ oxidoreductase, EC 1.18.1.2
   H(+) + 2 reduced ferredoxin + NADP(+) <-> 2 oxidized ferredoxin + NADPH  (intracellular)
   Genes: MetaCyc_GJ7R_1961_MONOMER

94. MNXR61467_i, EC 1.3.7.5
   reduced ferredoxin + biliverdin(2-) <-> (3Z)-phycocyanobilin + oxidized ferredoxin  (intracellular)
   Genes: MetaCyc_GJ7R_1252_MONOMER

95. MNXR61466_i, EC 1.3.7.3
   reduced ferredoxin + 15,16-dihydrobiliverdin <-> oxidized ferredoxin + (3Z)-phycoerythrobilin  (intracellular)
   Genes: MetaCyc_GJ7R_436_MONOMER

96. L-glutamate:ferredoxin oxidoreductase (deaminating), EC 1.4.7.1
   3 H(+) + NH4(+) + 2 reduced ferredoxin + 2-oxoglutarate <-> 2 oxidized ferredoxin + H2O + L-glutamate  (intracellular)
   Genes: MetaCyc_GJ7R_334_MONOMER

97. plastocyanin:ferredoxin oxidoreductase (light-dependent), EC 1.97.1.12
   reduced ferredoxin + an oxidized plastocyanin <-> oxidized ferredoxin + hnu + a reduced plastocyanin  (intracellular)
   Genes: MetaCyc_GJ7R_129_MONOMER

98. MNXR26753_i, EC 1.10.3.9
   2 plastoquinol-9 + dioxygen <-> 2 plastoquinone-9 + 2 H2O + 4 hnu  (intracellular)
   Genes: MetaCyc_GJ7R_2038_MONOMER or MetaCyc_GJ7R_2433_MONOMER

99. Plastoquinol:oxidized-plastocyanin oxidoreductase, EC 1.10.9.1, 1.10.99.1
   2 H(+) + plastoquinol-9 + 2 an oxidized plastocyanin <-> 4 H(+) + plastoquinone-9 + 2 a reduced plastocyanin  (intracellular)

100. MNXR22015_i, EC 1.3.5.5
   plastoquinol-9 + 9,9',15-tri-cis-zeta-carotene <-> plastoquinone-9 + 15,9'-di-cis-phytofluene  (intracellular)
   Genes: MetaCyc_GJ7R_2414_MONOMER

101. MNXR22014_i, EC 1.3.5.5
   plastoquinol-9 + 15,9'-di-cis-phytofluene <-> plastoquinone-9 + 15-cis-phytoene  (intracellular)
   Genes: MetaCyc_GJ7R_2454_MONOMER

102. MNXR62927_i, EC 2.5.1.32
   2 trans,trans,cis-Geranylgeranyl diphosphate <-> 2 diphosphate(3-) + 15-cis-phytoene  (intracellular)
   Genes: MetaCyc_GJ7R_2453_MONOMER

103. MNXR62726_i, EC 6.2.1.3
   diphosphate(3-) + AMP + eicosapentaenoyl-CoA <-> CoA + all-cis-5,8,11,14,17-icosapentaenoate + ATP  (intracellular)
   Genes: MetaCyc_GJ7R_2057_MONOMER

104. MNXR55347_i, EC 6.2.1.3
   diphosphate(3-) + AMP + α-linolenoyl-CoA <-> CoA + ATP + alpha-linolenate  (intracellular)
   Genes: MetaCyc_GJ7R_2057_MONOMER

105. MNXR22988_i, EC 6.2.1.3
   diphosphate(3-) + AMP + acyl-CoA <-> CoA + ATP + oleate  (intracellular)
   Genes: MetaCyc_GJ7R_2057_MONOMER

106. MNXR2010_i, EC 6.2.1.3
   diphosphate(3-) + AMP + oleoyl-CoA(4-) <-> CoA + ATP + oleate  (intracellular)
   Genes: MetaCyc_GJ7R_2057_MONOMER

107. MNXR63945_i, EC 3.1.7.2
   H(+) + diphosphate(3-) + GTP <-> H(+) + guanosine 3'-diphosphate 5'-triphosphate + H2O  (intracellular)
   Genes: MetaCyc_GJ7R_2514_MONOMER

108. MNXR63392_i, EC 2.5.1.-
   Dimethylallyl diphosphate + 3-methyl-1-(2,4,6-trihydroxyphenyl)butan-1-one <-> H(+) + 4-prenylphlorisovalerophenone + diphosphate(3-)  (intracellular)
   Genes: MetaCyc_GJ7R_647_MONOMER

109. MNXR63391_i, EC 2.5.1.-
   diphosphate(3-) + diprenylphlorisovalerophenone <-> 4-prenylphlorisovalerophenone + Dimethylallyl diphosphate  (intracellular)
   Genes: MetaCyc_GJ7R_647_MONOMER

110. MNXR63394_i, EC 2.5.1.-
   diphosphate(3-) + diprenylphlorisobutyrophenone <-> 4-prenylphlorisobutyrophenone + Dimethylallyl diphosphate  (intracellular)
   Genes: MetaCyc_GJ7R_647_MONOMER

111. MNXR63935_i, EC 2.5.1.75
   Dimethylallyl diphosphate + polynucleotide <-> diphosphate(3-) + a tRNA containing N6-dimethylallyladenosine  (intracellular)
   Genes: MetaCyc_GJ7R_88_MONOMER

112. MNXR1994_i, EC 6.2.1.3
   caprate + CoA + ATP <-> diphosphate(3-) + AMP + decanoyl-CoA  (intracellular)
   Genes: MetaCyc_GJ7R_2057_MONOMER

113. MNXR61858_i, EC 6.2.1.3
   diphosphate(3-) + AMP + a 2,3,4-saturated fatty acyl CoA <-> CoA + ATP + a 2,3,4-saturated fatty acid  (intracellular)
   Genes: MetaCyc_GJ7R_2057_MONOMER

114. MNXR64144_i, EC 1.2.1.-
   H2O + fatty aldehyde + NAD(+) <-> 2 H(+) + NADH(2-) + a 2,3,4-saturated fatty acid  (intracellular)

115. 2-Propyn-1-al:NAD+ oxidoreductase, EC 1.2.1.3
   H2O + prop-2-ynal + NAD(+) <-> 2 H(+) + NADH(2-) + propynoate  (intracellular)
   Genes: Syncc9605_0497

116. pyruvate:NAD+ 2-oxidoreductase (CoA-acetylating), EC 1.2.1.-, 1.2.1.51, 1.2.4.1, 1.8.1.4, 2.3.1.12
   CoA + pyruvate + NAD(+) <-> NADH(2-) + CO(2) + acetyl-CoA(4-)  (intracellular)
   Genes: Syncc9605_0869 or Syncc9605_0880 or Syncc9605_1190 or Syncc9605_2009 or MetaCyc_GJ7R_1226_MONOMER

117. Acetyl-CoA:carbon-dioxide ligase (ADP-forming), EC 6.4.1.2
   acetyl-CoA(4-) + Carboxybiotin-carboxyl-carrier protein <-> malonyl-CoA(5-) + Holo-[carboxylase]  (intracellular)
   Genes: Syncc9605_0034 or Syncc9605_0730 or Syncc9605_1860 or Syncc9605_2259

118. biotin-carboxyl-carrier-protein:carbon-dioxide ligase (ADP-forming), EC 6.3.4.14
   ATP + bicarbonate + Holo-[carboxylase] <-> Carboxybiotin-carboxyl-carrier protein + ADP + phosphate  (intracellular)
   Genes: Syncc9605_2259 or Syncc9605_0034 or Syncc9605_0730 or Syncc9605_1860

119. MNXR22346_i, EC 3.1.2.-
   H2O + 3-[(3aS,4S,5R,7aS)-5-hydroxy-7a-methyl-1-oxo-octahydro-1H-inden-4-yl]-3-oxopropanoyl-CoA <-> H(+) + 3-[(3aS,4S,5R,7aS)-5-hydroxy-7a-methyl-1-oxo-octahydro-1H-indene-4-carboxylate + acetyl-CoA(4-)  (intracellular)

120. MNXR62028_i, EC 2.3.1.9
   CoA + 2-methylacetoacetyl-CoA(4-) <-> acetyl-CoA(4-) + propanoyl-CoA  (intracellular)

121. MNXR62675_i, EC 1.2.1.-
   H(+) + NADH(2-) + propanoyl-CoA <-> CoA + NAD(+) + propanal  (intracellular)

122. 2-Oxoglutarate dehydrogenase complex, EC 1.2.1.52, 1.2.4.2, 1.8.1.4, 2.3.1.61
   CoA + 2-oxoglutarate + NAD(+) <-> NADH(2-) + CO(2) + succinyl-CoA(5-)  (intracellular)
   Genes: Syncc9605_0869

123. 2-oxoglutarate:[dihydrolipoyllysine-residue succinyltransferase]-lipoyllysine 2-oxidoreductase (decarboxylating, acceptor-succinylating), EC 1.2.4.2
   2 H(+) + 2-oxoglutarate + Enzyme N6-(lipoyl)lysine <-> CO(2) + [Dihydrolipoyllysine-residue succinyltransferase] S-succinyldihydrolipoyllysine  (intracellular)
   Genes: Syncc9605_0869

124. RXN-13158.c, EC 1.1.1.85
   NAD(+) + (2R,3S)-3-isopropylmalate(2-) <-> NADH(2-) + CO(2) + 4-methyl-2-oxopentanoate  (intracellular)
   Genes: Syncc9605_1865 or MetaCyc_GJ7R_1908_MONOMER

125. R03758, EC 1.1.1.103
   2 H(+) + L-2-amino-3-oxobutanoate <-> ammonioacetone + CO(2)  (intracellular)

126. MNXR20554_i, EC 1.2.4.4
   (S)-3-methyl-2-oxovalerate + an [apo BCAA dehydrogenase E2 protein] N6-lipoyl-L-lysine <-> [lipoamide acyltransferase] N6-S-[2-methylbutanoyl]dihydrolipoyl-L-lysine + CO(2)  (intracellular)
   Genes: MetaCyc_GJ7R_2055_MONOMER

127. MNXR37192_i, EC 2.3.1.168
   2-methylbutanoyl-CoA + an [apo BCAA dehydrogenase E2 protein] N6-dihydrolipoyl-L-lysine <-> [lipoamide acyltransferase] N6-S-[2-methylbutanoyl]dihydrolipoyl-L-lysine + CoA  (intracellular)

128. 4-(phosphonooxy)threonine:NAD oxidoreductase, EC 1.1.1.262
   NADH(2-) + 3-ammonio-2-oxopropyl phosphate(1-) + CO(2) <-> 4-(phosphonooxy)-L-threonine + NAD(+)  (intracellular)
   Genes: MetaCyc_GJ7R_35_MONOMER

129. L-Histidinol:NAD+ oxidoreductase, EC 1.1.1.23
   3 H(+) + 2 NADH(2-) + L-histidine zwitterion <-> L-histidinol(1+) + H2O + 2 NAD(+)  (intracellular)
   Genes: Syncc9605_2070 or MetaCyc_GJ7R_2117_MONOMER

130. MNXR64148_i, EC 1.2.1.-
   H2O + fatty aldehyde + NAD(+) <-> 2 H(+) + NADH(2-) + a straight chain 2,3,4-saturated fatty acid  (intracellular)

131. MNXR64149_i, EC 6.2.1.-
   diphosphate(3-) + AMP + a straight chain 2,3,4-saturated fatty acyl CoA <-> CoA + ATP + a straight chain 2,3,4-saturated fatty acid  (intracellular)
   Genes: MetaCyc_GJ7R_2057_MONOMER

132. RXN66-479
   phytenal: C20H38O + NAD(+) + H2O <-> phytenate: C20H37O2 + NADH(2-) + 2 H(+)  (intracellular)

133. MNXR22345_i, EC 1.1.1.35
   H(+) + NADH(2-) + 3-[(3aS,4S,5R,7aS)-5-hydroxy-7a-methyl-1-oxo-octahydro-1H-inden-4-yl]-3-oxopropanoyl-CoA <-> NAD(+) + 3-[(3aS,4S,5R,7aS)-5-hydroxy-7a-methyl-1-oxo-octahydro-1H-inden-4-yl]-3-hydroxypropanoyl-CoA  (intracellular)

134. MNXR22344_i, EC 4.2.1.-
   H2O + (2E)-3-[(3aS,4S,5R,7aS)-5-hydroxy-7a-methyl-1-oxo-octahydro-1H-inden-4-yl]prop-2-enoyl-CoA <-> 3-[(3aS,4S,5R,7aS)-5-hydroxy-7a-methyl-1-oxo-octahydro-1H-inden-4-yl]-3-hydroxypropanoyl-CoA  (intracellular)

135. MNXR20704_i, EC 1.2.1.3
   H2O + octanal + NAD(+) <-> 2 H(+) + NADH(2-) + octanoate  (intracellular)
   Genes: MetaCyc_GJ7R_519_MONOMER

136. (S)-3-methyl-2-oxopentanoate:NAD+ 2-oxidoreductase (CoA-methylbutanoylating), EC 1.2.1.-, 1.2.1.25
   CoA + (S)-3-methyl-2-oxovalerate + NAD(+) <-> NADH(2-) + CO(2) + 2-methylbutanoyl-CoA  (intracellular)
   Genes: MetaCyc_GJ7R_902_MONOMER

137. MNXR36760_i, EC 1.3.8.5
   an oxidized electron-transfer flavoprotein + 2-methylbutanoyl-CoA <-> a reduced electron-transfer flavoprotein + 2-methylbut-2-enoyl-CoA  (intracellular)

138. MNXR24757_i, EC 1.5.8.3
   H2O + an oxidized electron-transfer flavoprotein + sarcosine <-> a reduced electron-transfer flavoprotein + glycine + formaldehyde  (intracellular)

139. MNXR61857_i, EC 1.3.8.-
   an oxidized electron-transfer flavoprotein + a 2,3,4-saturated fatty acyl CoA <-> a reduced electron-transfer flavoprotein + a trans-2-enoyl-CoA  (intracellular)

140. MNXR20332_i, EC 5.3.3.8
   a cis-3-enoyl-CoA <-> a trans-2-enoyl-CoA  (intracellular)

141. MNXR20333_i, EC 4.2.1.17, 4.2.1.74
   H2O + a trans-2-enoyl-CoA <-> a (3S)-3-hydroxyacyl-CoA  (intracellular)
   Genes: MetaCyc_GJ7R_873_MONOMER

142. MNXR20609_i, EC 5.1.2.3
   a (3R)-3-hydroxyacyl-CoA <-> a (3S)-3-hydroxyacyl-CoA  (intracellular)

143. MNXR61444_i, EC 1.1.1.211, 1.1.1.35
   H(+) + NADH(2-) + 3-oxo-fatty acyl-CoA(4-) <-> a (3S)-3-hydroxyacyl-CoA + NAD(+)  (intracellular)

144. MNXR61443_i, EC 1.1.1.178
   H(+) + NADH(2-) + 2-methylacetoacetyl-CoA(4-) <-> 2-methyl-3-hydroxybutyryl-CoA + NAD(+)  (intracellular)
   Genes: MetaCyc_GJ7R_642_MONOMER

145. MNXR64201_i, EC 4.2.1.17
   H2O + 2-methylbut-2-enoyl-CoA <-> 2-methyl-3-hydroxybutyryl-CoA  (intracellular)
   Genes: MetaCyc_GJ7R_873_MONOMER

146. MNXR23444_i, EC 1.14.99.40
   H(+) + NADH(2-) + FMNH2 + dioxygen <-> 5,6-dimethylbenzimidazole + D-erythrose 4-phosphate(2-) + unknown + NAD(+)  (intracellular)

147. MNXR24134_i
   selenophosphate + tRNA containing 5-methylaminomethyl-2-thiouridylate <-> tRNA containing 5-methylaminomethyl-2-selenouridine + unknown  (intracellular)
   Genes: MetaCyc_GJ7R_1234_MONOMER

148. MNXR62693_i, EC 1.2.1.-
   4 H(+) + NADH(2-) + 3-oxocholest-4-en-26-oate <-> 3-oxocholest-4-en-26-al + H2O + NAD(+)  (intracellular)

149. MNXR62694_i, EC 1.1.1.-
   H(+) + NADH(2-) + dioxygen + 3-oxocholest-4-en-26-ol <-> 3-oxocholest-4-en-26-al + 2 H2O + NAD(+)  (intracellular)

150. MNXR13475_i, EC 1.6.5.3, 1.6.5.9, 1.6.99.-, 1.6.99.5
   H(+) + NADH(2-) + menadione <-> menadiol + NAD(+)  (intracellular)
   Genes: MetaCyc_GJ7R_300_MONOMER

151. MNXR22324_i, EC 1.1.1.35
   H(+) + NADH(2-) + 3,22-dioxochol-4-en-24-oyl-CoA <-> NAD(+) + 22-hydroxy-3-oxochol-4-en-24-oyl-CoA  (intracellular)

152. MNXR22323_i, EC 4.2.1.-
   3-oxochol-4,22-dien-24-oyl-CoA + H2O <-> 22-hydroxy-3-oxochol-4-en-24-oyl-CoA  (intracellular)

153. MNXR37261_i, EC 1.14.13.83
   H2O + NAD(+) + precorrin-3B <-> H(+) + NADH(2-) + precorrin-3A(7-) + dioxygen  (intracellular)

154. MNXR22320_i, EC 1.1.1.35
   H(+) + NADH(2-) + 3,24-dioxocholest-4-en-26-oyl-CoA <-> NAD(+) + 24-hydroxy-3-oxocholest-4-en-26-oyl-CoA  (intracellular)

155. MNXR22319_i, EC 4.2.1.-
   H2O + 3-oxocholest-4,24-dien-26-oyl-CoA <-> 24-hydroxy-3-oxocholest-4-en-26-oyl-CoA  (intracellular)

156. beta-carotene,NADH:oxygen oxidoreductase (3,3'-hydroxylating), EC 1.14.13.129
   2 H2O + zeaxanthin + 2 NAD(+) <-> 2 H(+) + 2 NADH(2-) + 2 dioxygen + all-trans-beta-carotene  (intracellular)
   Genes: MetaCyc_GJ7R_293_MONOMER

157. MNXR22349_i
   NADH(2-) + H2O <-> (6R)-6beta-hydroxy-1,4,5,6-tetrahydronicotinamide adenine dinucleotide  (intracellular)

158. MNXR22348_i
   NADH(2-) + H2O <-> (6S)-6beta-hydroxy-1,4,5,6-tetrahydronicotinamide adenine dinucleotide  (intracellular)

159. Hydrogen:NAD+ oxidoreductase, EC 1.12.1.2, 1.8.1.15
   H(+) + NADH(2-) <-> NAD(+) + H2  (intracellular)
   Genes: MetaCyc_GJ7R_45_MONOMER

160. R09094
   H(+) + formate <-> CO(2) + H2  (intracellular)
   Genes: MetaCyc_GJ7R_2704_MONOMER

161. MNXR62231_i
   2-Hydroxymuconate semialdehyde + CO(2) <-> H(+) + H(+) + 2-hydroxy-5-carboxymuconate-6-semialdehyde  (intracellular)

162. MNXR21085_i
   H(+) + 2-hydroxy-5-carboxymuconate-6-semialdehyde <-> 3,4-dihydroxybenzoate + dioxygen  (intracellular)

163. MNXR11020_i, EC 1.1.3.6
   cholesterol + dioxygen <-> hydrogen peroxide + cholest-5-en-3-one  (intracellular)
   Genes: MetaCyc_GJ7R_855_MONOMER

164. MNXR22310_i, EC 5.3.3.1
   cholest-4-en-3-one <-> cholest-5-en-3-one  (intracellular)
   Genes: MetaCyc_GJ7R_855_MONOMER

165. alkane,reduced-flavoprotein:oxygen oxidoreductase (RH-hydroxylating), EC 1.14.14.1
   H2O + an oxidized flavoprotein + a primary alcohol <-> a reduced flavoprotein + A + dioxygen  (intracellular)
   Genes: MetaCyc_GJ7R_1569_MONOMER

166. MNXR61702_i, EC 3.2.1.24
   A + alpha-D-mannose <-> H2O + alpha-D-mannoside  (intracellular)
   Genes: MetaCyc_GJ7R_267_MONOMER

167. MNXR63436_i, EC 1.14.99.-
   AH2 + beta-zeacarotene + dioxygen <-> hydroxy-β-zeacarotene + H2O + an oxidized electron acceptor  (intracellular)
   Genes: MetaCyc_GJ7R_293_MONOMER

168. succinate:acceptor oxidoreductase, EC 1.3.99.1
   AH2 + fumarate(2-) <-> succinate(2-) + an oxidized electron acceptor  (intracellular)
   Genes: Syncc9605_2086 or Syncc9605_2087 or Syncc9605_2088

169. MNXR63946_i
   H(+) + H2O + (Z)-3-aminoacrylate + an oxidized electron acceptor <-> AH2 + (Z)-3-aminoperacrylic acid  (intracellular)
   Genes: MetaCyc_GJ7R_999_MONOMER

170. MNXR62680_i, EC 1.3.99.-
   AH2 + (2E)-3-[(3aS,4S,5R,7aS)-5-hydroxy-7a-methyl-1-oxo-octahydro-1H-inden-4-yl]prop-2-enoyl-CoA <-> 5-hydroxy-3-[(3aS,4S,5R,7aS)-7a-methyl-1,5-dioxo-octahydro-1H-inden-4-yl]propanoyl-CoA + an oxidized electron acceptor  (intracellular)

171. MNXR22342_i, EC 1.1.1.145
   H(+) + NADPH + 3-[(3aS,4S,7aS)-7a-methyl-1,5-dioxo-octahydro-1H-inden-4-yl]propanoyl-CoA <-> 5-hydroxy-3-[(3aS,4S,5R,7aS)-7a-methyl-1,5-dioxo-octahydro-1H-inden-4-yl]propanoyl-CoA + NADP(+)  (intracellular)